Alternate Carbon Metabolism in an organism or community that the file does not name
Subsystem of SRR9205930.asm1 (Gibbons-Lab/2021_microbiome_course_data), a genome-scale metabolic model of an organism or community that the file does not name. It holds 92 reactions and 75 genes.
The model file names no subsystems; reactions are grouped by the subsystem or pathway that their identifiers have in BiGG, VMH, KEGG or MetaCyc, so a group may be only a fragment of its pathway.

- (S)-Propane-1,2-diol [extracellular space] ⇌ (S)-Propane-1,2-diol [cytosol]. S-Propane-1,2-diol facilitated transport, no gene assigned.
- H+ + L-Lactaldehyde + Nicotinamide adenine dinucleotide - reduced ⇌ (S)-Propane-1,2-diol + Nicotinamide adenine dinucleotide in the cytosol. Lacaldehyde reductase (S-propane-1,2-diol forming) (EC 1.1.1.77), encoded by k141_41_23.
- (S)-Propane-1,2-diol → H2O + Propanal in the cytosol. Propanediol dehydratase (EC 4.2.1.28), no gene assigned.
- H2O + Nicotinamide adenine dinucleotide phosphate + Propanal → 2 H+ + Nicotinamide adenine dinucleotide phosphate - reduced + Propionate (n-C3:0) in the cytosol. Aldehyde dehydrogenase (propanal, NADP), encoded by k141_62_172.
- ATP + Coenzyme A + Propionate (n-C3:0) → ADP + Phosphate + Propanoyl-CoA in the cytosol. Acetate-CoA ligase (ADP-forming) (EC 6.2.1.13), encoded by k141_21_173.
- Propanoyl-CoA + Succinate → Propionate (n-C3:0) + Succinyl-CoA in the cytosol. Propanoyl-CoA: succinate CoA-transferase (EC 2.8.3.1), encoded by k141_24_154.
- ADP + Propanoyl phosphate ⇌ ATP + Propionate (n-C3:0) in the cytosol. Propionate kinase (EC 2.7.2.15), encoded by k141_8_61.
- Succinyl-CoA → (S)-Methylmalonyl-CoA in the cytosol. Methylmalonyl-CoA mutase, encoded by k141_62_171.
- H+ + (S)-Methylmalonyl-CoA → CO2 + Propanoyl-CoA in the cytosol. Methylmalonyl-CoA decarboxylase (EC 4.1.1.41, 4.1.1.9), encoded by k141_38_104.
- Phosphate + Propanoyl-CoA → Coenzyme A + Propanoyl phosphate in the cytosol. Phosphate acetyltransferase (EC 2.3.1.222, 2.3.1.8), encoded by k141_62_99.
- (R)-Methylmalonyl-CoA ⇌ (S)-Methylmalonyl-CoA in the cytosol. Methylmalonyl-CoA epimerase (EC 5.1.99.1), encoded by k141_38_105.
- Succinyl-CoA → (R)-Methylmalonyl-CoA in the cytosol. Methylmalonyl-CoA mutase (EC 5.4.99.2), encoded by k141_62_171 or (k141_62_170 and k141_62_171).
- 3-Methylbutanoic acid + Succinyl-CoA ⇌ Isovaleryl-CoA + Succinate in the cytosol. 3-oxoacid CoA-transferase (Succinyl-CoA: 3-methylbutanoate), encoded by k141_24_154 or k141_28_4.
- 3-Hydroxypropanal + H+ + Nicotinamide adenine dinucleotide phosphate - reduced ⇌ 1,3-Propanediol + Nicotinamide adenine dinucleotide phosphate in the cytosol. 1,3-propanediol dehydrogenase, encoded by k141_62_172.
- 1,4-alpha-D-glucan → Maltohexaose in the cytosol. Alpha-amylase, encoded by k141_41_225.
- Maltose + Maltohexaose → D-Glucose + Maltoheptaose in the cytosol. Amylomaltase (maltohexaose) (EC 2.4.1.25), encoded by k141_9_18.
- H2O + Maltoheptaose → D-Glucose + Maltohexaose in the cytosol. Maltodextrin glucosidase (maltoheptaose) (EC 3.2.1.20), encoded by k141_9_28.
- H2O + Maltohexaose → D-Glucose + Maltopentaose in the cytosol. Maltodextrin glucosidase (maltohexaose) (EC 3.2.1.20), encoded by k141_9_28.
- Maltose + Maltopentaose → D-Glucose + Maltohexaose in the cytosol. Amylomaltase (maltopentaose) (EC 2.4.1.25), encoded by k141_9_18.
- H2O + Maltopentaose → D-Glucose + Maltotetraose in the cytosol. Maltodextrin glucosidase (maltopentaose) (EC 3.2.1.20, 3.2.1.74), encoded by k141_9_28.
- Maltose + Maltotetraose → D-Glucose + Maltopentaose in the cytosol. Amylomaltase (maltotetraose) (EC 2.4.1.25), encoded by k141_9_18.
- H2O + Maltotetraose → D-Glucose + Maltotriose in the cytosol. Maltodextrin glucosidase (maltotetraose), encoded by k141_9_28.
- Maltose + Maltotriose → D-Glucose + Maltotetraose in the cytosol. Amylomaltase (maltotriose) (EC 2.4.1.25), encoded by k141_9_18.
- H2O + Maltotriose → D-Glucose + Maltose in the cytosol. Maltodextrin glucosidase (maltotriose) (EC 3.2.1.20), encoded by k141_29_53 or k141_9_28.
- Trehalose ⇌ Maltose in the cytosol. Maltose trehalose isomerase (EC 5.4.99.16), encoded by k141_9_26.
- N-acetylmuramate 6-phosphate + H2O → N-Acetyl-D-glucosamine 6-phosphate + D-Lactate in the cytosol. N-acetylmuramate 6-phosphate hydrolase (EC 4.2.1.126), encoded by k141_62_166.
- N-Acetyl-D-mannosamine 6-phosphate ⇌ N-Acetyl-D-glucosamine 6-phosphate in the cytosol. N-acetylmannosamine 6-phosphate epimerase (EC 5.1.3.9), no gene assigned.
- Methanol + Nicotinamide adenine dinucleotide ⇌ Formaldehyde + H+ + Nicotinamide adenine dinucleotide - reduced in the cytosol. Alcohol dehydrogenase (methanol) (EC 1.1.1.244), encoded by k141_41_23 or k141_62_23.
- D-Glyceraldehyde + H+ + Nicotinamide adenine dinucleotide - reduced ⇌ Glycerol + Nicotinamide adenine dinucleotide in the cytosol. Alcohol dehydrogenase (glycerol) (EC 1.1.1.21, 1.1.1.72), encoded by k141_21_87 or k141_41_23.
- ATP + Glycerol → ADP + Glycerol 3-phosphate + H+ in the cytosol. Glycerol kinase (EC 2.7.1.30), encoded by k141_60_76.
- Glycerol 3-phosphate + Nicotinamide adenine dinucleotide phosphate ⇌ Dihydroxyacetone phosphate + H+ + Nicotinamide adenine dinucleotide phosphate - reduced in the cytosol. Glycerol-3-phosphate dehydrogenase (NADP) (EC 1.1.1.94), encoded by k141_21_220.
- Dihydroxyacetone phosphate + H2O → Dihydroxyacetone + Phosphate in the cytosol. Alkaline phosphatase (EC 3.1.3.1, 3.1.3.2), encoded by k141_11_4 or k141_30_4 or k141_38_20.
- Dihydroxyacetone + Phosphoenolpyruvate → Dihydroxyacetone phosphate + Pyruvate in the cytosol. Dihydroxyacetone phosphotransferase (EC 2.7.1.121), encoded by k141_33_62 or (k141_33_61 and k141_33_62).
- L-Rhamnulose 1-phosphate ⇌ Dihydroxyacetone phosphate + L-Lactaldehyde in the cytosol. Rhamnulose-1-phosphate aldolase (EC 4.1.2.19), encoded by k141_41_21 or k141_41_25.
- D-Tagatose 1,6-biphosphate ⇌ Dihydroxyacetone phosphate + Glyceraldehyde 3-phosphate in the cytosol. Tagatose-bisphosphate aldolase (EC 4.1.2.40), encoded by k141_52_213.
- Butanol + Nicotinamide adenine dinucleotide ⇌ Butanal + H+ + Nicotinamide adenine dinucleotide - reduced in the cytosol. Alcohol dehydrogenase (butanol) (EC 1.1.1.-), encoded by k141_41_23.
- Butanal + H2O + Nicotinamide adenine dinucleotide → Butyrate (n-C4:0) + 2 H+ + Nicotinamide adenine dinucleotide - reduced in the cytosol. Aldehyde dehydrogenase (butanal, NAD), no gene assigned.
- N-Acetyl-D-mannosamine + ATP → N-Acetyl-D-mannosamine 6-phosphate + ADP + H+ in the cytosol. N-acetyl-D-mannosamine kinase (EC 2.7.1.60), encoded by k141_52_123.
- L-Arabinose ⇌ L-Ribulose in the cytosol. L-arabinose isomerase (EC 5.3.1.4, 5.3.1.5), no gene assigned.
- ATP + L-Ribulose → ADP + H+ + L-Ribulose 5-phosphate in the cytosol. L-ribulokinase (L-ribulose) (EC 2.7.1.16), encoded by k141_60_147.
- L-Ribulose 5-phosphate ⇌ D-Xylulose 5-phosphate in the cytosol. L-ribulose-phosphate 4-epimerase (EC 5.1.3.4), encoded by k141_62_76.
- 6-Phospho-beta-D-glucosyl-(1,4)-D-glucose + H2O → D-Glucose 6-phosphate + D-Glucose in the cytosol. 6-phospho-beta-glucosidase, no gene assigned.
- D-Glucose 1-phosphate ⇌ D-Glucose 6-phosphate in the cytosol. Phosphoglucomutase (EC 5.4.2.2, 5.4.2.5, 5.4.2.8), encoded by k141_38_20 or k141_38_61 or k141_60_187 or k141_60_22.
- Cyclic diguanosine monophosphate + H2O → 5-Phosphoguanylyl(3->5)guanosine + H+ in the cytosol. 3,5-cyclic-nucleotide phosphodiesterase, encoded by k141_42_54 or k141_42_67 or k141_52_114 or k141_52_122.
- D-tartrate → H2O + Oxaloacetate in the cytosol. D(-)-tartrate dehydratase (EC 4.2.1.81), encoded by k141_52_214.
- D-Fructose 1-phosphate + H2O → D-Fructose + Phosphate in the cytosol. D-fructose 1-phosphate phosphatase, encoded by k141_38_20.
- ATP + D-Fructose → ADP + D-Fructose 6-phosphate + H+ in the cytosol. Hexokinase (D-fructose:ATP) (EC 2.7.1.1, 2.7.1.4), encoded by k141_21_119 or k141_52_123 or k141_52_147 or k141_52_38.
- D-Fructose 6-phosphate + H2O → D-Fructose + Phosphate in the cytosol. D-fructose 6-phosphate phosphatase, encoded by k141_38_20.
- D-Mannitol 1-phosphate + Nicotinamide adenine dinucleotide ⇌ D-Fructose 6-phosphate + H+ + Nicotinamide adenine dinucleotide - reduced in the cytosol. Mannitol-1-phosphate 5-dehydrogenase (EC 1.1.1.17), encoded by k141_60_15.
- D-Mannose 6-phosphate ⇌ D-Fructose 6-phosphate in the cytosol. Mannose-6-phosphate isomerase (EC 5.3.1.8), encoded by k141_62_53 or k141_9_14.
- Nicotinamide adenine dinucleotide + D-Sorbitol 6-phosphate ⇌ D-Fructose 6-phosphate + H+ + Nicotinamide adenine dinucleotide - reduced in the cytosol. Sorbitol-6-phosphate dehydrogenase (EC 1.1.1.140), no gene assigned.
- H2O + Sucrose 6-phosphate → D-Fructose + D-Glucose 6-phosphate in the cytosol. Beta-fructofuranosidase (EC 3.2.1.26), no gene assigned.
- ATP + D-Fructose 1-phosphate → ADP + D-Fructose 1,6-bisphosphate + H+ in the cytosol. Fructose-1-phosphate kinase (EC 2.7.1.56), encoded by k141_52_147.
- D-Glucosamine 6-phosphate + H2O → D-Fructose 6-phosphate + Ammonium in the cytosol. Glucosamine-6-phosphate deaminase (EC 3.5.99.6), encoded by k141_62_56 or k141_62_57.
- Beta D-Galactose → D-Galactose in the periplasm. Aldose-1-epimerase (EC 5.1.3.3), encoded by k141_28_22.
- H2O + Melibiose → D-Galactose + D-Glucose in the cytosol. A-galactosidase (melibiose) (EC 3.2.1.22), encoded by k141_41_44.
- ATP + D-Galactose ⇌ ADP + Alpha-D-Galactose 1-phosphate + H+ in the cytosol. Galactokinase (EC 2.7.1.6), encoded by k141_62_65.
- Galactitol 1-phosphate + Nicotinamide adenine dinucleotide ⇌ H+ + Nicotinamide adenine dinucleotide - reduced + D-Tagatose 6-phosphate in the cytosol. Galactitol-1-phosphate dehydrogenase (EC 1.1.1.251), no gene assigned.
- ATP + D-Tagatose 6-phosphate → ADP + H+ + D-Tagatose 1,6-biphosphate in the cytosol. Phosphofructokinase (EC 2.7.1.11, 2.7.1.144, 2.7.1.56), encoded by k141_21_118 or k141_38_144.
- Glycolate + Menaquinone 8 → Glyoxylate + Menaquinol 8 in the cytosol. Glycolate oxidase, no gene assigned.
- Hydroxypyruvate ⇌ 2-Hydroxy-3-oxopropanoate in the cytosol. Hydroxypyruvate isomerase (EC 5.3.1.22), no gene assigned.
- 2-Hydroxy-3-oxopropanoate + H+ + Nicotinamide adenine dinucleotide - reduced ⇌ (R)-Glycerate + Nicotinamide adenine dinucleotide in the cytosol. Tartronate semialdehyde reductase (EC 1.1.1.60), no gene assigned.
- H+ + Hydroxypyruvate + Nicotinamide adenine dinucleotide - reduced → (R)-Glycerate + Nicotinamide adenine dinucleotide in the cytosol. Hydroxypyruvate reductase (NADH) (EC 1.1.1.26, 1.1.1.29, 1.1.1.81), encoded by k141_21_182 or k141_38_55 or k141_52_322 or k141_60_116.
- H+ + Hydroxypyruvate + Nicotinamide adenine dinucleotide phosphate - reduced → (R)-Glycerate + Nicotinamide adenine dinucleotide phosphate in the cytosol. Hydroxypyruvate reductase (NADPH) (EC 1.1.1.79, 1.1.1.81), encoded by k141_60_116.
- Myo-Inositol + O2 ⇌ D-Glucuronate + H2O + H+ in the cytosol. Myo-Inositol:oxygen oxidoreductase (EC 1.13.99.1), no gene assigned.
- H2O + Lactose → D-Galactose + D-Glucose in the cytosol. B-galactosidase (EC 3.2.1.108, 3.2.1.23), encoded by k141_29_46 or k141_63_68.
- H2O + Lactose → D-Galactose + D-Glucose in the periplasm. B-galactosidase (EC 3.2.1.108, 3.2.1.23), encoded by k141_52_175 or k141_63_69.
- L-Lyxose → L-Xylulose in the cytosol. Lyxose isomerase (EC 5.3.1.-), encoded by k141_41_22.
- ATP + L-Xylulose → ADP + H+ + L-Xylulose 5-phosphate in the cytosol. L-xylulokinase (EC 2.7.1.53), encoded by k141_60_147.
- L-Xylulose 5-phosphate → L-Ribulose 5-phosphate in the cytosol. L-xylulose 5-phosphate 3-epimerase (EC 5.-.-.-, 5.1.3.22), no gene assigned.
- 2-Oxobutanoate + Coenzyme A → Formate + Propanoyl-CoA in the cytosol. 2-Oxobutanoate formate lyase (EC 2.3.1.54), encoded by k141_28_17 or k141_28_18 or k141_52_156 or (k141_28_17 and k141_28_18) or (k141_28_18 and k141_52_155) or (k141_52_155 and k141_52_156).
- D-Mannose 1-phosphate ⇌ D-Mannose 6-phosphate in the cytosol. Phosphomannomutase (EC 5.4.2.8), encoded by k141_60_187 or k141_60_22.
- H+ + D-Lactaldehyde + Nicotinamide adenine dinucleotide phosphate - reduced → (R)-Propane-1,2-diol + Nicotinamide adenine dinucleotide phosphate in the cytosol. Propane-1,2-diol:NADP+ 1-oxidoreductase (EC 1.1.1), encoded by k141_29_95 or k141_60_113.
- Alpha-D-Ribose 1-phosphate ⇌ Alpha-D-Ribose 5-phosphate in the cytosol. Phosphopentomutase (EC 5.4.2.2, 5.4.2.7), encoded by k141_60_187 or k141_60_22.
- 2-Deoxy-D-ribose 1-phosphate ⇌ 2-Deoxy-D-ribose 5-phosphate in the cytosol. Phosphopentomutase 2 (deoxyribose) (EC 5.4.2.7), no gene assigned.
- 2-Deoxy-D-ribose 5-phosphate → Acetaldehyde + Glyceraldehyde 3-phosphate in the cytosol. Deoxyribose-phosphate aldolase (EC 4.1.2.4), encoded by k141_52_57.
- Acetaldehyde + H2O + Nicotinamide adenine dinucleotide phosphate → Acetate + 2 H+ + Nicotinamide adenine dinucleotide phosphate - reduced in the cytosol. Aldehyde dehydrogenase (acetaldehyde, NADP) (EC 1.2.1.-, 1.2.1.4, 1.2.1.5), encoded by k141_62_172.
- L-Rhamnose ⇌ L-Rhamnulose in the cytosol. L-rhamnose isomerase (EC 5.3.1.14), encoded by k141_41_22.
- ATP + L-Rhamnulose → ADP + H+ + L-Rhamnulose 1-phosphate in the cytosol. Rhamnulokinase (EC 2.7.1.5), encoded by k141_41_21.
- H2O + D-Ribulose 5-phosphate → Phosphate + D-Ribulose in the cytosol. Ribulose-5-Phosphate Phosphatase, encoded by k141_38_20.
- H2O + Sucrose → D-Fructose + D-Glucose in the cytosol. Sucrose hydrolyzing enzyme (EC 2.4.1.10, 2.4.1.4, 2.4.1.9, 3.2.1.10, 3.2.1.20, 3.2.1.26, 3.2.1.48), encoded by k141_9_27 or k141_9_28.
- H2O + Alpha,alpha'-Trehalose 6-phosphate → D-Glucose 6-phosphate + D-Glucose in the cytosol. Trehalose-6-phosphate hydrolase (EC 3.2.1.122, 3.2.1.93), encoded by k141_9_26 or k141_9_28.
- H2O + Alpha,alpha'-Trehalose 6-phosphate → Phosphate + Trehalose in the cytosol. Trehalose-phosphatase (EC 3.1.3.12), encoded by k141_8_61.
- UDPglucose ⇌ UDPgalactose in the cytosol. UDPglucose 4-epimerase (EC 5.1.3.2), encoded by k141_29_122 or k141_41_140 or k141_42_51.
- H2O + UDPglucose → D-Glucose 1-phosphate + 2 H+ + UMP in the periplasm. UDPglucose pyrophosphohydrolase (EC 3.6.1.45, 3.6.1.8, 3.6.1.9), no gene assigned.
- Flavin adenine dinucleotide oxidized + Pentanoyl-CoA ⇌ Flavin adenine dinucleotide reduced + Pent-2-enoyl-CoA in the cytosol. Acyl-CoA dehydrogenase (pentanoyl-CoA), encoded by k141_38_154.
- D-Xylose ⇌ D-Xylulose in the cytosol. Xylose isomerase (EC 5.3.1.5), no gene assigned.
- ATP + D-Xylulose → ADP + H+ + D-Xylulose 5-phosphate in the cytosol. Xylulokinase (EC 2.7.1.17), encoded by k141_60_147.
- ATP + D-Gluconate → 6-Phospho-D-gluconate + ADP + H+ in the cytosol. Gluconokinase (EC 2.7.1.12), encoded by k141_60_147.
- 6-Phospho-D-gluconate + H2O → D-Gluconate + Phosphate in the cytosol. Phosphogluconate phosphatase, encoded by k141_38_20.
- ATP + Coenzyme A + Phenylacetic acid → AMP + Phenylacetyl-CoA + Diphosphate in the cytosol. Phenylacetate-CoA ligase (EC 6.2.1.30), encoded by k141_29_36.
- H2O + Phenylacetyl-CoA → Coenzyme A + H+ + Phenylacetic acid in the cytosol. Phenylacetyl-CoA thioesterase, no gene assigned.

Genes: k141_62_172, k141_41_225, k141_21_173, k141_62_166, k141_41_23, k141_62_23, k141_21_87, k141_11_4, k141_30_4, k141_38_20, k141_9_18, k141_52_123, k141_42_54, k141_42_67, k141_52_114, k141_52_122, k141_33_62, k141_33_61, k141_52_57, k141_52_214, k141_52_147, k141_21_220, k141_62_56, k141_62_57, k141_62_65, k141_28_22, k141_41_44, k141_60_76, k141_60_147, k141_21_119, k141_52_38, k141_21_182, k141_38_55, k141_52_322, k141_60_116, k141_29_46, k141_63_68, k141_52_175, k141_63_69, k141_41_22, k141_60_15, k141_62_53, k141_9_14, k141_29_53, k141_9_28, k141_38_104, k141_38_105, k141_62_171, k141_62_170, k141_9_26, k141_28_17, k141_28_18, k141_52_156, k141_52_155, k141_24_154, k141_28_4, k141_29_36, k141_21_118, k141_38_144, k141_38_61, k141_60_187, k141_60_22, k141_8_61, k141_29_95, k141_60_113, k141_62_99, k141_62_76, k141_41_21, k141_41_25, k141_9_27, k141_52_213, k141_29_122, k141_41_140, k141_42_51, k141_38_154